# Metabolic pathways - Citrobacter amalonaticus Y19 (part 1 of 10)
KEGG pathway cama01100
Organism: Citrobacter amalonaticus Y19 (Prokaryotes > Bacteria > Enterobacteria > Citrobacter)
Derived from the reference map by orthology, which does not show that the pathway is active here.
Class: Pathway map

## Fatty acid biosynthesis, elongation (module M00083, complete in this genome)
1) Acetyl-[acyl-carrier protein] + Malonyl-[acyl-carrier protein] <=> Acetoacetyl-[acp]. Acetyl-[acyl-carrier protein] + Malonyl-[acyl-carrier protein] <=> Acetoacetyl-[acp] + CO2 + Acyl-carrier protein (R04355, EC 2.3.1.179, 2.3.1.41). Catalysed by 3-oxoacyl-[acyl-carrier-protein] synthase I: F384_12435, F384_18915; 3-oxoacyl-[acyl-carrier-protein] synthase II: F384_05430, F384_18930, F384_23100.
2) Acetoacetyl-[acp] <=> (3R)-3-Hydroxybutanoyl-[acyl-carrier protein]. (3R)-3-Hydroxybutanoyl-[acyl-carrier protein] + NADP+ <=> Acetoacetyl-[acp] + NADPH + H+ (R04533, EC 1.1.1.100). Catalysed by 3-oxoacyl-[acyl-carrier protein] reductase: fabG (F384_05420), F384_15680, fabG (F384_18925), F384_23115.
3) (3R)-3-Hydroxybutanoyl-[acyl-carrier protein] <=> But-2-enoyl-[acyl-carrier protein]. (3R)-3-Hydroxybutanoyl-[acyl-carrier protein] <=> But-2-enoyl-[acyl-carrier protein] + H2O (R04428, EC 4.2.1.59). Catalysed by 3-hydroxyacyl-[acyl-carrier protein] dehydratase / trans-2-decenoyl-[acyl-carrier protein] isomerase: F384_04550; 3-hydroxyacyl-[acyl-carrier-protein] dehydratase: F384_00935.
4) But-2-enoyl-[acyl-carrier protein] <=> Butyryl-[acp]. Butyryl-[acp] + NAD+ <=> But-2-enoyl-[acyl-carrier protein] + NADH + H+ (R04429, EC 1.3.1.9). Catalysed by enoyl-[acyl-carrier protein] reductase I: F384_07950. Alternatively: Butyryl-[acp] + NADP+ <=> But-2-enoyl-[acyl-carrier protein] + NADPH + H+ (R04430, EC 1.3.1.10). Catalysed by enoyl-[acyl-carrier protein] reductase I: F384_07950.
5) Butyryl-[acp] + Malonyl-[acyl-carrier protein] <=> 3-Oxohexanoyl-[acp]. Butyryl-[acp] + Malonyl-[acyl-carrier protein] <=> 3-Oxohexanoyl-[acp] + CO2 + Acyl-carrier protein (R04952, EC 2.3.1.179, 2.3.1.41). Catalysed by 3-oxoacyl-[acyl-carrier-protein] synthase I: F384_12435, F384_18915; 3-oxoacyl-[acyl-carrier-protein] synthase II: F384_05430, F384_18930, F384_23100.
6) 3-Oxohexanoyl-[acp] <=> (3R)-3-Hydroxyhexanoyl-[acyl-carrier protein]. (3R)-3-Hydroxyhexanoyl-[acyl-carrier protein] + NADP+ <=> 3-Oxohexanoyl-[acp] + NADPH + H+ (R04953, EC 1.1.1.100). Catalysed by 3-oxoacyl-[acyl-carrier protein] reductase: fabG, F384_15680, F384_23115.
7) (3R)-3-Hydroxyhexanoyl-[acyl-carrier protein] <=> trans-Hex-2-enoyl-[acp]. (3R)-3-Hydroxyhexanoyl-[acyl-carrier protein] <=> trans-Hex-2-enoyl-[acp] + H2O (R04954, EC 4.2.1.59). Catalysed by 3-hydroxyacyl-[acyl-carrier protein] dehydratase / trans-2-decenoyl-[acyl-carrier protein] isomerase: F384_04550; 3-hydroxyacyl-[acyl-carrier-protein] dehydratase: F384_00935.
8) trans-Hex-2-enoyl-[acp] <=> Hexanoyl-[acp]. Hexanoyl-[acp] + NAD+ <=> trans-Hex-2-enoyl-[acp] + NADH + H+ (R04955, EC 1.3.1.9). Catalysed by enoyl-[acyl-carrier protein] reductase I: F384_07950. Alternatively: Hexanoyl-[acp] + NADP+ <=> trans-Hex-2-enoyl-[acp] + NADPH + H+ (R04956, EC 1.3.1.10). Catalysed by enoyl-[acyl-carrier protein] reductase I: F384_07950.
9) Hexanoyl-[acp] + Malonyl-[acyl-carrier protein] <=> 3-Oxooctanoyl-[acp]. Hexanoyl-[acp] + Malonyl-[acyl-carrier protein] <=> 3-Oxooctanoyl-[acp] + CO2 + Acyl-carrier protein (R04957, EC 2.3.1.179, 2.3.1.41). Catalysed by 3-oxoacyl-[acyl-carrier-protein] synthase I: F384_12435, F384_18915; 3-oxoacyl-[acyl-carrier-protein] synthase II: F384_05430, F384_18930, F384_23100.
10) 3-Oxooctanoyl-[acp] <=> (3R)-3-Hydroxyoctanoyl-[acyl-carrier protein]. (3R)-3-Hydroxyoctanoyl-[acyl-carrier protein] + NADP+ <=> 3-Oxooctanoyl-[acp] + NADPH + H+ (R04536, EC 1.1.1.100). Catalysed by 3-oxoacyl-[acyl-carrier protein] reductase: fabG, F384_15680, F384_23115.
11) (3R)-3-Hydroxyoctanoyl-[acyl-carrier protein] <=> trans-Oct-2-enoyl-[acp]. (3R)-3-Hydroxyoctanoyl-[acyl-carrier protein] <=> trans-Oct-2-enoyl-[acp] + H2O (R04537, EC 4.2.1.59). Catalysed by 3-hydroxyacyl-[acyl-carrier protein] dehydratase / trans-2-decenoyl-[acyl-carrier protein] isomerase: F384_04550; 3-hydroxyacyl-[acyl-carrier-protein] dehydratase: F384_00935.
12) trans-Oct-2-enoyl-[acp] <=> Octanoyl-[acp]. Octanoyl-[acp] + NAD+ <=> trans-Oct-2-enoyl-[acp] + NADH + H+ (R04958, EC 1.3.1.9). Catalysed by enoyl-[acyl-carrier protein] reductase I: F384_07950. Alternatively: Octanoyl-[acp] + NADP+ <=> trans-Oct-2-enoyl-[acp] + NADPH + H+ (R04959, EC 1.3.1.10). Catalysed by enoyl-[acyl-carrier protein] reductase I: F384_07950.
13) Octanoyl-[acp] + Malonyl-[acyl-carrier protein] <=> 3-Oxodecanoyl-[acp]. Octanoyl-[acp] + Malonyl-[acyl-carrier protein] <=> 3-Oxodecanoyl-[acp] + CO2 + Acyl-carrier protein (R04960, EC 2.3.1.179, 2.3.1.41). Catalysed by 3-oxoacyl-[acyl-carrier-protein] synthase I: F384_12435, F384_18915; 3-oxoacyl-[acyl-carrier-protein] synthase II: F384_05430, F384_18930, F384_23100.
14) 3-Oxodecanoyl-[acp] <=> (3R)-3-Hydroxydecanoyl-[acyl-carrier protein]. (3R)-3-Hydroxydecanoyl-[acyl-carrier protein] + NADP+ <=> 3-Oxodecanoyl-[acp] + NADPH (R04534, EC 1.1.1.100). Catalysed by 3-oxoacyl-[acyl-carrier protein] reductase: fabG, F384_15680, F384_23115.
15) (3R)-3-Hydroxydecanoyl-[acyl-carrier protein] <=> trans-Dec-2-enoyl-[acp]. (3R)-3-Hydroxydecanoyl-[acyl-carrier protein] <=> trans-Dec-2-enoyl-[acp] + H2O (R04535, EC 4.2.1.59). Catalysed by 3-hydroxyacyl-[acyl-carrier protein] dehydratase / trans-2-decenoyl-[acyl-carrier protein] isomerase: F384_04550; 3-hydroxyacyl-[acyl-carrier-protein] dehydratase: F384_00935.
16) trans-Dec-2-enoyl-[acp] <=> Decanoyl-[acp]. Decanoyl-[acp] + NAD+ <=> trans-Dec-2-enoyl-[acp] + NADH + H+ (R04961, EC 1.3.1.9). Catalysed by enoyl-[acyl-carrier protein] reductase I: F384_07950. Alternatively: Decanoyl-[acp] + NADP+ <=> trans-Dec-2-enoyl-[acp] + NADPH + H+ (R04962, EC 1.3.1.10). Catalysed by enoyl-[acyl-carrier protein] reductase I: F384_07950.
17) Decanoyl-[acp] + Malonyl-[acyl-carrier protein] <=> 3-Oxododecanoyl-[acp]. Decanoyl-[acp] + Malonyl-[acyl-carrier protein] <=> 3-Oxododecanoyl-[acp] + CO2 + Acyl-carrier protein (R04963, EC 2.3.1.179, 2.3.1.41). Catalysed by 3-oxoacyl-[acyl-carrier-protein] synthase I: F384_12435, F384_18915; 3-oxoacyl-[acyl-carrier-protein] synthase II: F384_05430, F384_18930, F384_23100.
18) 3-Oxododecanoyl-[acp] <=> (3R)-3-Hydroxydodecanoyl-[acyl-carrier protein]. (3R)-3-Hydroxydodecanoyl-[acyl-carrier protein] + NADP+ <=> 3-Oxododecanoyl-[acp] + NADPH + H+ (R04964, EC 1.1.1.100). Catalysed by 3-oxoacyl-[acyl-carrier protein] reductase: fabG, F384_15680, F384_23115.
19) (3R)-3-Hydroxydodecanoyl-[acyl-carrier protein] <=> trans-Dodec-2-enoyl-[acp]. (3R)-3-Hydroxydodecanoyl-[acyl-carrier protein] <=> trans-Dodec-2-enoyl-[acp] + H2O (R04965, EC 4.2.1.59). Catalysed by 3-hydroxyacyl-[acyl-carrier protein] dehydratase / trans-2-decenoyl-[acyl-carrier protein] isomerase: F384_04550; 3-hydroxyacyl-[acyl-carrier-protein] dehydratase: F384_00935.
20) trans-Dodec-2-enoyl-[acp] <=> Dodecanoyl-[acyl-carrier protein]. Dodecanoyl-[acyl-carrier protein] + NAD+ <=> trans-Dodec-2-enoyl-[acp] + NADH + H+ (R04724, EC 1.3.1.9). Catalysed by enoyl-[acyl-carrier protein] reductase I: F384_07950. Alternatively: Dodecanoyl-[acyl-carrier protein] + NADP+ <=> trans-Dodec-2-enoyl-[acp] + NADPH + H+ (R04725, EC 1.3.1.10). Catalysed by enoyl-[acyl-carrier protein] reductase I: F384_07950.
21) Dodecanoyl-[acyl-carrier protein] + Malonyl-[acyl-carrier protein] <=> 3-Oxotetradecanoyl-[acp]. Dodecanoyl-[acyl-carrier protein] + Malonyl-[acyl-carrier protein] <=> 3-Oxotetradecanoyl-[acp] + CO2 + Acyl-carrier protein (R04726, EC 2.3.1.179, 2.3.1.41). Catalysed by 3-oxoacyl-[acyl-carrier-protein] synthase I: F384_12435, F384_18915; 3-oxoacyl-[acyl-carrier-protein] synthase II: F384_05430, F384_18930, F384_23100.
22) 3-Oxotetradecanoyl-[acp] <=> (3R)-3-Hydroxytetradecanoyl-[acyl-carrier protein]. (3R)-3-Hydroxytetradecanoyl-[acyl-carrier protein] + NADP+ <=> 3-Oxotetradecanoyl-[acp] + NADPH + H+ (R04566, EC 1.1.1.100). Catalysed by 3-oxoacyl-[acyl-carrier protein] reductase: fabG, F384_15680, F384_23115.
23) (3R)-3-Hydroxytetradecanoyl-[acyl-carrier protein] <=> trans-Tetradec-2-enoyl-[acp]. (3R)-3-Hydroxytetradecanoyl-[acyl-carrier protein] <=> trans-Tetradec-2-enoyl-[acp] + H2O (R04568, EC 4.2.1.59). Catalysed by 3-hydroxyacyl-[acyl-carrier protein] dehydratase / trans-2-decenoyl-[acyl-carrier protein] isomerase: F384_04550; 3-hydroxyacyl-[acyl-carrier-protein] dehydratase: F384_00935.
24) trans-Tetradec-2-enoyl-[acp] <=> Tetradecanoyl-[acp]. Tetradecanoyl-[acp] + NAD+ <=> trans-Tetradec-2-enoyl-[acp] + NADH + H+ (R04966, EC 1.3.1.9). Catalysed by enoyl-[acyl-carrier protein] reductase I: F384_07950. Alternatively: Tetradecanoyl-[acp] + NADP+ <=> trans-Tetradec-2-enoyl-[acp] + NADPH + H+ (R04967, EC 1.3.1.10). Catalysed by enoyl-[acyl-carrier protein] reductase I: F384_07950.
25) Tetradecanoyl-[acp] + Malonyl-[acyl-carrier protein] <=> 3-Oxohexadecanoyl-[acp]. Tetradecanoyl-[acp] + Malonyl-[acyl-carrier protein] <=> 3-Oxohexadecanoyl-[acp] + CO2 + Acyl-carrier protein (R04968, EC 2.3.1.179, 2.3.1.41). Catalysed by 3-oxoacyl-[acyl-carrier-protein] synthase I: F384_12435, F384_18915; 3-oxoacyl-[acyl-carrier-protein] synthase II: F384_05430, F384_18930, F384_23100.
26) 3-Oxohexadecanoyl-[acp] <=> (3R)-3-Hydroxypalmitoyl-[acyl-carrier protein]. (3R)-3-Hydroxypalmitoyl-[acyl-carrier protein] + NADP+ <=> 3-Oxohexadecanoyl-[acp] + NADPH + H+ (R04543, EC 1.1.1.100). Catalysed by 3-oxoacyl-[acyl-carrier protein] reductase: fabG, F384_15680, F384_23115.
27) (3R)-3-Hydroxypalmitoyl-[acyl-carrier protein] <=> trans-Hexadec-2-enoyl-[acp]. (3R)-3-Hydroxypalmitoyl-[acyl-carrier protein] <=> trans-Hexadec-2-enoyl-[acp] + H2O (R04544, EC 4.2.1.59). Catalysed by 3-hydroxyacyl-[acyl-carrier protein] dehydratase / trans-2-decenoyl-[acyl-carrier protein] isomerase: F384_04550; 3-hydroxyacyl-[acyl-carrier-protein] dehydratase: F384_00935.
28) trans-Hexadec-2-enoyl-[acp] <=> Hexadecanoyl-[acp]. Hexadecanoyl-[acp] + NAD+ <=> trans-Hexadec-2-enoyl-[acp] + NADH + H+ (R04969, EC 1.3.1.9). Catalysed by enoyl-[acyl-carrier protein] reductase I: F384_07950. Alternatively: Hexadecanoyl-[acp] + NADP+ <=> trans-Hexadec-2-enoyl-[acp] + NADPH + H+ (R04970, EC 1.3.1.10). Catalysed by enoyl-[acyl-carrier protein] reductase I: F384_07950.

## beta-Oxidation (module M00087, complete in this genome)
1) Palmitoyl-CoA <=> trans-Hexadec-2-enoyl-CoA. Palmitoyl-CoA + FAD <=> trans-Hexadec-2-enoyl-CoA + FADH2 (R01279, EC 1.3.99.-). Catalysed by acyl-CoA dehydrogenase: fadE (F384_01195).
2) trans-Hexadec-2-enoyl-CoA <=> (S)-3-Hydroxyhexadecanoyl-CoA. (S)-3-Hydroxyhexadecanoyl-CoA <=> trans-Hexadec-2-enoyl-CoA + H2O (R04738, EC 4.2.1.17). Catalysed by 3-hydroxyacyl-CoA dehydrogenase / enoyl-CoA hydratase / 3-hydroxybutyryl-CoA epimerase: fadJ (F384_12485); 3-hydroxyacyl-CoA dehydrogenase / enoyl-CoA hydratase / 3-hydroxybutyryl-CoA epimerase / enoyl-CoA isomerase: fadB (F384_20830).
3) (S)-3-Hydroxyhexadecanoyl-CoA <=> 3-Oxopalmitoyl-CoA. (S)-3-Hydroxyhexadecanoyl-CoA + NAD+ <=> 3-Oxopalmitoyl-CoA + NADH + H+ (R04737, EC 1.1.1.35). Catalysed by 3-hydroxyacyl-CoA dehydrogenase / enoyl-CoA hydratase / 3-hydroxybutyryl-CoA epimerase: fadJ; 3-hydroxyacyl-CoA dehydrogenase / enoyl-CoA hydratase / 3-hydroxybutyryl-CoA epimerase / enoyl-CoA isomerase: fadB.
4) 3-Oxopalmitoyl-CoA <=> Tetradecanoyl-CoA + Acetyl-CoA. Tetradecanoyl-CoA + Acetyl-CoA <=> CoA + 3-Oxopalmitoyl-CoA (R03991, EC 2.3.1.16). Catalysed by acetyl-CoA acyltransferase: fadI (F384_12490), fadA (F384_20825).
5) Tetradecanoyl-CoA <=> trans-Tetradec-2-enoyl-CoA. Tetradecanoyl-CoA + FAD <=> trans-Tetradec-2-enoyl-CoA + FADH2 (R03990, EC 1.3.99.-). Catalysed by acyl-CoA dehydrogenase: fadE.
6) trans-Tetradec-2-enoyl-CoA <=> (S)-3-Hydroxytetradecanoyl-CoA. (S)-3-Hydroxytetradecanoyl-CoA <=> trans-Tetradec-2-enoyl-CoA + H2O (R04740, EC 4.2.1.17). Catalysed by 3-hydroxyacyl-CoA dehydrogenase / enoyl-CoA hydratase / 3-hydroxybutyryl-CoA epimerase: fadJ; 3-hydroxyacyl-CoA dehydrogenase / enoyl-CoA hydratase / 3-hydroxybutyryl-CoA epimerase / enoyl-CoA isomerase: fadB.
7) (S)-3-Hydroxytetradecanoyl-CoA <=> 3-Oxotetradecanoyl-CoA. (S)-3-Hydroxytetradecanoyl-CoA + NAD+ <=> 3-Oxotetradecanoyl-CoA + NADH (R04739, EC 1.1.1.35). Catalysed by 3-hydroxyacyl-CoA dehydrogenase / enoyl-CoA hydratase / 3-hydroxybutyryl-CoA epimerase: fadJ; 3-hydroxyacyl-CoA dehydrogenase / enoyl-CoA hydratase / 3-hydroxybutyryl-CoA epimerase / enoyl-CoA isomerase: fadB.
8) 3-Oxotetradecanoyl-CoA <=> Lauroyl-CoA + Acetyl-CoA. Lauroyl-CoA + Acetyl-CoA <=> CoA + 3-Oxotetradecanoyl-CoA (R03858, EC 2.3.1.16). Catalysed by acetyl-CoA acyltransferase: fadI, fadA.
9) Lauroyl-CoA <=> 2-trans-Dodecenoyl-CoA. Lauroyl-CoA + FAD <=> 2-trans-Dodecenoyl-CoA + FADH2 (R03857, EC 1.3.99.-). Catalysed by acyl-CoA dehydrogenase: fadE.
10) 2-trans-Dodecenoyl-CoA <=> (S)-3-Hydroxydodecanoyl-CoA. (S)-3-Hydroxydodecanoyl-CoA <=> 2-trans-Dodecenoyl-CoA + H2O (R04170, EC 4.2.1.17). Catalysed by 3-hydroxyacyl-CoA dehydrogenase / enoyl-CoA hydratase / 3-hydroxybutyryl-CoA epimerase: fadJ; 3-hydroxyacyl-CoA dehydrogenase / enoyl-CoA hydratase / 3-hydroxybutyryl-CoA epimerase / enoyl-CoA isomerase: fadB.
11) (S)-3-Hydroxydodecanoyl-CoA <=> 3-Oxododecanoyl-CoA. (S)-3-Hydroxydodecanoyl-CoA + NAD+ <=> 3-Oxododecanoyl-CoA + NADH + H+ (R04741, EC 1.1.1.35). Catalysed by 3-hydroxyacyl-CoA dehydrogenase / enoyl-CoA hydratase / 3-hydroxybutyryl-CoA epimerase: fadJ; 3-hydroxyacyl-CoA dehydrogenase / enoyl-CoA hydratase / 3-hydroxybutyryl-CoA epimerase / enoyl-CoA isomerase: fadB.
12) 3-Oxododecanoyl-CoA <=> Decanoyl-CoA + Acetyl-CoA. Decanoyl-CoA + Acetyl-CoA <=> CoA + 3-Oxododecanoyl-CoA (R04742, EC 2.3.1.16). Catalysed by acetyl-CoA acyltransferase: fadI, fadA.
13) Decanoyl-CoA <=> trans-Dec-2-enoyl-CoA. Decanoyl-CoA + FAD <=> trans-Dec-2-enoyl-CoA + FADH2 (R04754, EC 1.3.99.-). Catalysed by acyl-CoA dehydrogenase: fadE.
14) trans-Dec-2-enoyl-CoA <=> (S)-Hydroxydecanoyl-CoA. (S)-Hydroxydecanoyl-CoA <=> trans-Dec-2-enoyl-CoA + H2O (R04744, EC 4.2.1.17). Catalysed by 3-hydroxyacyl-CoA dehydrogenase / enoyl-CoA hydratase / 3-hydroxybutyryl-CoA epimerase: fadJ; 3-hydroxyacyl-CoA dehydrogenase / enoyl-CoA hydratase / 3-hydroxybutyryl-CoA epimerase / enoyl-CoA isomerase: fadB.
15) (S)-Hydroxydecanoyl-CoA <=> 3-Oxodecanoyl-CoA. Reaction R04743. No gene is listed for this step.
16) 3-Oxodecanoyl-CoA <=> Octanoyl-CoA + Acetyl-CoA. Octanoyl-CoA + Acetyl-CoA <=> CoA + 3-Oxodecanoyl-CoA (R03778, EC 2.3.1.16). Catalysed by acetyl-CoA acyltransferase: fadI, fadA.
17) Octanoyl-CoA <=> trans-Oct-2-enoyl-CoA. Octanoyl-CoA + FAD <=> trans-Oct-2-enoyl-CoA + FADH2 (R03777, EC 1.3.99.-). Catalysed by acyl-CoA dehydrogenase: fadE.
18) trans-Oct-2-enoyl-CoA <=> (S)-3-Hydroxyoctanoyl-CoA. (S)-3-Hydroxyoctanoyl-CoA <=> trans-Oct-2-enoyl-CoA + H2O (R04746, EC 4.2.1.17). Catalysed by 3-hydroxyacyl-CoA dehydrogenase / enoyl-CoA hydratase / 3-hydroxybutyryl-CoA epimerase: fadJ; 3-hydroxyacyl-CoA dehydrogenase / enoyl-CoA hydratase / 3-hydroxybutyryl-CoA epimerase / enoyl-CoA isomerase: fadB.
19) (S)-3-Hydroxyoctanoyl-CoA <=> 3-Oxooctanoyl-CoA. (S)-3-Hydroxyoctanoyl-CoA + NAD+ <=> 3-Oxooctanoyl-CoA + NADH + H+ (R04745, EC 1.1.1.35). Catalysed by 3-hydroxyacyl-CoA dehydrogenase / enoyl-CoA hydratase / 3-hydroxybutyryl-CoA epimerase: fadJ; 3-hydroxyacyl-CoA dehydrogenase / enoyl-CoA hydratase / 3-hydroxybutyryl-CoA epimerase / enoyl-CoA isomerase: fadB.
20) 3-Oxooctanoyl-CoA <=> Hexanoyl-CoA + Acetyl-CoA. Hexanoyl-CoA + Acetyl-CoA <=> CoA + 3-Oxooctanoyl-CoA (R04747, EC 2.3.1.16). Catalysed by acetyl-CoA acyltransferase: fadI, fadA.
21) Hexanoyl-CoA <=> trans-Hex-2-enoyl-CoA. Hexanoyl-CoA + FAD <=> trans-Hex-2-enoyl-CoA + FADH2 (R04751, EC 1.3.99.-). Catalysed by acyl-CoA dehydrogenase: fadE.
22) trans-Hex-2-enoyl-CoA <=> (S)-Hydroxyhexanoyl-CoA. (S)-Hydroxyhexanoyl-CoA <=> trans-Hex-2-enoyl-CoA + H2O (R04749, EC 4.2.1.17). Catalysed by 3-hydroxyacyl-CoA dehydrogenase / enoyl-CoA hydratase / 3-hydroxybutyryl-CoA epimerase: fadJ; 3-hydroxyacyl-CoA dehydrogenase / enoyl-CoA hydratase / 3-hydroxybutyryl-CoA epimerase / enoyl-CoA isomerase: fadB.
23) (S)-Hydroxyhexanoyl-CoA <=> 3-Oxohexanoyl-CoA. (S)-Hydroxyhexanoyl-CoA + NAD+ <=> 3-Oxohexanoyl-CoA + NADH + H+ (R04748, EC 1.1.1.35). Catalysed by 3-hydroxyacyl-CoA dehydrogenase / enoyl-CoA hydratase / 3-hydroxybutyryl-CoA epimerase: fadJ; 3-hydroxyacyl-CoA dehydrogenase / enoyl-CoA hydratase / 3-hydroxybutyryl-CoA epimerase / enoyl-CoA isomerase: fadB.
24) 3-Oxohexanoyl-CoA <=> Butanoyl-CoA + Acetyl-CoA. Acetyl-CoA + Butanoyl-CoA <=> CoA + 3-Oxohexanoyl-CoA (R01177, EC 2.3.1.16, 2.3.1.9). Catalysed by acetyl-CoA C-acetyltransferase: F384_11935, F384_15415, F384_18585; acetyl-CoA acyltransferase: fadI, fadA.
25) Butanoyl-CoA <=> Crotonoyl-CoA. Butanoyl-CoA + FAD <=> FADH2 + Crotonoyl-CoA (R01175, EC 1.3.99.-). Catalysed by acyl-CoA dehydrogenase: fadE.
26) Crotonoyl-CoA <=> (S)-3-Hydroxybutanoyl-CoA. (S)-3-Hydroxybutanoyl-CoA <=> Crotonoyl-CoA + H2O (R03026, EC 4.2.1.150, 4.2.1.17). Catalysed by short-chain-enoyl-CoA hydratase: F384_09995, F384_15720; 3-hydroxyacyl-CoA dehydrogenase / enoyl-CoA hydratase / 3-hydroxybutyryl-CoA epimerase: fadJ; 3-hydroxyacyl-CoA dehydrogenase / enoyl-CoA hydratase / 3-hydroxybutyryl-CoA epimerase / enoyl-CoA isomerase: fadB.
27) (S)-3-Hydroxybutanoyl-CoA <=> Acetoacetyl-CoA. (S)-3-Hydroxybutanoyl-CoA + NAD+ <=> Acetoacetyl-CoA + NADH + H+ (R01975, EC 1.1.1.35). Catalysed by 3-hydroxyacyl-CoA dehydrogenase / enoyl-CoA hydratase / 3-hydroxybutyryl-CoA epimerase: fadJ; 3-hydroxyacyl-CoA dehydrogenase / enoyl-CoA hydratase / 3-hydroxybutyryl-CoA epimerase / enoyl-CoA isomerase: fadB.
28) Acetoacetyl-CoA <=> Acetyl-CoA. 2 Acetyl-CoA <=> CoA + Acetoacetyl-CoA (R00238, EC 2.3.1.16, 2.3.1.9). Catalysed by acetyl-CoA C-acetyltransferase: F384_11935, F384_15415, F384_18585; acetyl-CoA acyltransferase: fadI, fadA.

## Tetrahydrofolate biosynthesis, GTP => THF (module M00126, complete in this genome)
1) GTP <=> Formamidopyrimidine nucleoside triphosphate. GTP + H2O <=> Formamidopyrimidine nucleoside triphosphate (R00428, EC 3.5.4.16). Catalysed by GTP cyclohydrolase IA: folE (F384_11500).
2) Formamidopyrimidine nucleoside triphosphate <=> 2,5-Diaminopyrimidine nucleoside triphosphate. Formamidopyrimidine nucleoside triphosphate + H2O <=> 2,5-Diaminopyrimidine nucleoside triphosphate + Formate (R05046, EC 3.5.4.16). Catalysed by GTP cyclohydrolase IA: folE.
3) 2,5-Diaminopyrimidine nucleoside triphosphate <=> 2,5-Diamino-6-(5'-triphosphoryl-3',4'-trihydroxy-2'-oxopentyl)-amino-4-oxopyrimidine (R05048, EC 3.5.4.16). Catalysed by GTP cyclohydrolase IA: folE.
4) 2,5-Diamino-6-(5'-triphosphoryl-3',4'-trihydroxy-2'-oxopentyl)-amino-4-oxopyrimidine <=> 7,8-Dihydroneopterin 3'-triphosphate. 7,8-Dihydroneopterin 3'-triphosphate + H2O <=> 2,5-Diamino-6-(5'-triphosphoryl-3',4'-trihydroxy-2'-oxopentyl)-amino-4-oxopyrimidine (R04639, EC 3.5.4.16). Catalysed by GTP cyclohydrolase IA: folE.
5) 7,8-Dihydroneopterin 3'-triphosphate <=> Dihydroneopterin phosphate. 7,8-Dihydroneopterin 3'-triphosphate + H2O <=> Dihydroneopterin phosphate + Diphosphate (R04638, EC 3.6.1.67). Catalysed by dihydroneopterin triphosphate diphosphatase: nudB (F384_09005).
6) Dihydroneopterin phosphate <=> 7,8-Dihydroneopterin. Reaction R04621. No gene is listed for this step.
* Alternative to steps 5-6: 7,8-Dihydroneopterin 3'-triphosphate <=> 7,8-Dihydroneopterin. 7,8-Dihydroneopterin 3'-triphosphate + 3 H2O <=> 7,8-Dihydroneopterin + 3 Orthophosphate (R04620, EC 3.1.3.1). Catalysed by alkaline phosphatase: F384_01590.
7) 7,8-Dihydroneopterin <=> 6-(Hydroxymethyl)-7,8-dihydropterin. 7,8-Dihydroneopterin <=> Glycolaldehyde + 6-(Hydroxymethyl)-7,8-dihydropterin (R03504, EC 4.1.2.25). Catalysed by 7,8-dihydroneopterin aldolase/epimerase/oxygenase: folB (F384_24985).
8) 6-(Hydroxymethyl)-7,8-dihydropterin <=> 6-Hydroxymethyl-7,8-dihydropterin diphosphate. ATP + 6-(Hydroxymethyl)-7,8-dihydropterin <=> AMP + 6-Hydroxymethyl-7,8-dihydropterin diphosphate (R03503, EC 2.7.6.3). Catalysed by 2-amino-4-hydroxy-6-hydroxymethyldihydropteridine diphosphokinase: F384_00755.
9) From the product of step 7: 6-(Hydroxymethyl)-7,8-dihydropterin <=> Dihydropteroate. 6-(Hydroxymethyl)-7,8-dihydropterin + 4-Aminobenzoate <=> Dihydropteroate + H2O (R03066, EC 2.5.1.15). Catalysed by dihydropteroate synthase: folP (F384_17510).
10) From the product of step 8: 6-Hydroxymethyl-7,8-dihydropterin diphosphate <=> Dihydropteroate. 6-Hydroxymethyl-7,8-dihydropterin diphosphate + 4-Aminobenzoate <=> Diphosphate + Dihydropteroate (R03067, EC 2.5.1.15). Catalysed by dihydropteroate synthase: folP.
11) Dihydropteroate <=> Dihydrofolate. ATP + Dihydropteroate + L-Glutamate <=> ADP + Orthophosphate + Dihydrofolate (R02237, EC 6.3.2.12, 6.3.2.17). Catalysed by dihydrofolate synthase / folylpolyglutamate synthase: F384_12380.
12) Dihydrofolate <=> Tetrahydrofolate. Tetrahydrofolate + NAD+ <=> Dihydrofolate + NADH + H+ (R00936, EC 1.5.1.3). Catalysed by dihydrofolate reductase: folA (F384_00260); dihydromonapterin reductase / dihydrofolate reductase: F384_06665. Alternatively: Tetrahydrofolate + NADP+ <=> Dihydrofolate + NADPH + H+ (R00939, EC 1.5.1.3). Catalysed by dihydrofolate reductase: folA; dihydromonapterin reductase / dihydrofolate reductase: F384_06665.

## Citrate cycle (TCA cycle, Krebs cycle) (module M00009, complete in this genome)
1) Acetyl-CoA + Oxaloacetate <=> Citrate. Citrate + CoA <=> Acetyl-CoA + H2O + Oxaloacetate (R00351, EC 2.3.3.1, 2.3.3.5). Catalysed by citrate synthase: gltA (F384_03160); 2-methylcitrate synthase: F384_01430.
2) Citrate <=> Isocitrate. Citrate <=> cis-Aconitate + H2O (R01325, EC 4.2.1.3). Catalysed by aconitate hydratase: F384_08015; aconitate hydratase 2 / 2-methylisocitrate dehydratase: F384_00600. Then: Isocitrate <=> cis-Aconitate + H2O (R01900, EC 4.2.1.3). Catalysed by aconitate hydratase: F384_08015; aconitate hydratase 2 / 2-methylisocitrate dehydratase: F384_00600. Alternatively: Citrate <=> Isocitrate (R01324, EC 4.2.1.3). Catalysed by aconitate hydratase: F384_08015; aconitate hydratase 2 / 2-methylisocitrate dehydratase: F384_00600.
3) Isocitrate <=> 2-Oxoglutarate. Isocitrate + NADP+ <=> Oxalosuccinate + NADPH + H+ (R01899, EC 1.1.1.42). Catalysed by isocitrate dehydrogenase: F384_05630. Then: Oxalosuccinate <=> 2-Oxoglutarate + CO2 (R00268, EC 1.1.1.42). Catalysed by isocitrate dehydrogenase: F384_05630. Alternatively: Isocitrate + NADP+ <=> 2-Oxoglutarate + CO2 + NADPH + H+ (R00267, EC 1.1.1.42). Catalysed by isocitrate dehydrogenase: F384_05630.
4) 2-Oxoglutarate + Enzyme N6-(lipoyl)lysine => [Dihydrolipoyllysine-residue succinyltransferase] S-succinyldihydrolipoyllysine. 2-Oxoglutarate + Thiamin diphosphate <=> 3-Carboxy-1-hydroxypropyl-ThPP + CO2 (R00621, EC 1.2.4.2). Catalysed by 2-oxoglutarate dehydrogenase E1 component: F384_03185. Then: 3-Carboxy-1-hydroxypropyl-ThPP + Enzyme N6-(lipoyl)lysine <=> [Dihydrolipoyllysine-residue succinyltransferase] S-succinyldihydrolipoyllysine + Thiamin diphosphate (R03316, EC 1.2.4.2). Catalysed by 2-oxoglutarate dehydrogenase E1 component: F384_03185. Alternatively: 2-Oxoglutarate + Enzyme N6-(lipoyl)lysine <=> [Dihydrolipoyllysine-residue succinyltransferase] S-succinyldihydrolipoyllysine + CO2 (R01700, EC 1.2.4.2). Catalysed by 2-oxoglutarate dehydrogenase E1 component: F384_03185.
5) [Dihydrolipoyllysine-residue succinyltransferase] S-succinyldihydrolipoyllysine => Succinyl-CoA + Enzyme N6-(dihydrolipoyl)lysine. Succinyl-CoA + Enzyme N6-(dihydrolipoyl)lysine <=> CoA + [Dihydrolipoyllysine-residue succinyltransferase] S-succinyldihydrolipoyllysine (R02570, EC 2.3.1.61). Catalysed by 2-oxoglutarate dehydrogenase E2 component (dihydrolipoamide succinyltransferase): F384_03190.
6) Enzyme N6-(dihydrolipoyl)lysine <=> Enzyme N6-(lipoyl)lysine. Enzyme N6-(dihydrolipoyl)lysine + NAD+ <=> Enzyme N6-(lipoyl)lysine + NADH + H+ (R07618, EC 1.8.1.4). Catalysed by dihydrolipoyl dehydrogenase: F384_00585.
7) Succinyl-CoA <=> Succinate. ATP + Succinate + CoA <=> ADP + Orthophosphate + Succinyl-CoA (R00405, EC 6.2.1.5). Catalysed by succinyl-CoA synthetase alpha subunit: F384_03200; succinyl-CoA synthetase beta subunit: sucC (F384_03195).
8) Succinate <=> Fumarate. Quinone + Succinate <=> Hydroquinone + Fumarate (R02164, EC 1.3.5.1). Catalysed by succinate dehydrogenase flavoprotein subunit: sdhA (F384_03175); succinate dehydrogenase iron-sulfur subunit: sdhB (F384_03180); succinate dehydrogenase cytochrome b subunit: sdhC (F384_03165); succinate dehydrogenase membrane anchor subunit: sdhD (F384_03170); succinate dehydrogenase flavoprotein subunit: F384_23920; succinate dehydrogenase iron-sulfur subunit: F384_23915; succinate dehydrogenase subunit C: F384_23910; succinate dehydrogenase subunit D: F384_23905.
9) Fumarate <=> (S)-Malate. (S)-Malate <=> Fumarate + H2O (R01082, EC 4.2.1.2). Catalysed by fumarate hydratase D: F384_06305, F384_27235; fumarate hydratase, class I: F384_03265, F384_06630, F384_22960; fumarate hydratase, class II: fumC (F384_06635); fumarate hydratase E: F384_25960.
10) (S)-Malate <=> Oxaloacetate. (S)-Malate + NAD+ <=> Oxaloacetate + NADH + H+ (R00342, EC 1.1.1.37). Catalysed by malate dehydrogenase: F384_17770. Alternatively: (S)-Malate + Quinone <=> Oxaloacetate + Hydroquinone (R00361, EC 1.1.5.4). Catalysed by malate dehydrogenase (quinone): F384_11855.

## De novo purine biosynthesis, PRPP + glutamine => IMP (module M00048, complete in this genome)
1) 5-Phospho-alpha-D-ribose 1-diphosphate + L-Glutamine <=> 5-Phosphoribosylamine. 5-Phosphoribosylamine + Diphosphate + L-Glutamate <=> L-Glutamine + 5-Phospho-alpha-D-ribose 1-diphosphate + H2O (R01072, EC 2.4.2.14). Catalysed by amidophosphoribosyltransferase: F384_12365.
2) 5-Phosphoribosylamine <=> 5'-Phosphoribosylglycinamide. ATP + 5-Phosphoribosylamine + Glycine <=> ADP + Orthophosphate + 5'-Phosphoribosylglycinamide (R04144, EC 6.3.4.13). Catalysed by phosphoribosylamine---glycine ligase: F384_22040.
3) 5'-Phosphoribosylglycinamide <=> 5'-Phosphoribosyl-N-formylglycinamide. 10-Formyltetrahydrofolate + 5'-Phosphoribosylglycinamide <=> Tetrahydrofolate + 5'-Phosphoribosyl-N-formylglycinamide (R04325, EC 2.1.2.2). Catalysed by phosphoribosylglycinamide formyltransferase 1: purN (F384_13760). Alternatively: Formate + ATP + 5'-Phosphoribosylglycinamide <=> ADP + Orthophosphate + 5'-Phosphoribosyl-N-formylglycinamide (R06974, EC 6.3.1.21). Catalysed by phosphoribosylglycinamide formyltransferase 2: F384_08930.
4) 5'-Phosphoribosyl-N-formylglycinamide <=> 2-(Formamido)-N1-(5'-phosphoribosyl)acetamidine. ATP + 5'-Phosphoribosyl-N-formylglycinamide + L-Glutamine + H2O <=> ADP + Orthophosphate + 2-(Formamido)-N1-(5'-phosphoribosyl)acetamidine + L-Glutamate (R04463, EC 6.3.5.3). Catalysed by phosphoribosylformylglycinamidine synthase: F384_14045.
5) 2-(Formamido)-N1-(5'-phosphoribosyl)acetamidine <=> Aminoimidazole ribotide. ATP + 2-(Formamido)-N1-(5'-phosphoribosyl)acetamidine <=> ADP + Orthophosphate + Aminoimidazole ribotide (R04208, EC 6.3.3.1). Catalysed by phosphoribosylformylglycinamidine cyclo-ligase: F384_13755.
6) Aminoimidazole ribotide <=> 5-Carboxyamino-1-(5-phospho-D-ribosyl)imidazole. ATP + Aminoimidazole ribotide + HCO3- <=> ADP + Orthophosphate + 5-Carboxyamino-1-(5-phospho-D-ribosyl)imidazole (R07404, EC 6.3.4.18). Catalysed by 5-(carboxyamino)imidazole ribonucleotide synthase: F384_02250.
7) 5-Carboxyamino-1-(5-phospho-D-ribosyl)imidazole <=> 1-(5-Phospho-D-ribosyl)-5-amino-4-imidazolecarboxylate (R07405, EC 5.4.99.18). Catalysed by 5-(carboxyamino)imidazole ribonucleotide mutase: purE (F384_02255).
8) 1-(5-Phospho-D-ribosyl)-5-amino-4-imidazolecarboxylate <=> 1-(5'-Phosphoribosyl)-5-amino-4-(N-succinocarboxamide)-imidazole. ATP + 1-(5-Phospho-D-ribosyl)-5-amino-4-imidazolecarboxylate + L-Aspartate <=> ADP + Orthophosphate + 1-(5'-Phosphoribosyl)-5-amino-4-(N-succinocarboxamide)-imidazole (R04591, EC 6.3.2.6). Catalysed by phosphoribosylaminoimidazole-succinocarboxamide synthase: F384_13675.
9) 1-(5'-Phosphoribosyl)-5-amino-4-(N-succinocarboxamide)-imidazole <=> 1-(5'-Phosphoribosyl)-5-amino-4-imidazolecarboxamide. 1-(5'-Phosphoribosyl)-5-amino-4-(N-succinocarboxamide)-imidazole <=> Fumarate + 1-(5'-Phosphoribosyl)-5-amino-4-imidazolecarboxamide (R04559, EC 4.3.2.2). Catalysed by adenylosuccinate lyase: F384_05605.
